BiGGr 562_46742: Transport, Inner Membrane (part 1 of 2)
Organism: Escherichia coli (genome 562.46742)
301 reactions and 265 genes.
The model file names no subsystems; reactions are grouped by the subsystem or pathway that their identifiers have in BiGG, VMH, KEGG or MetaCyc, so a group may be only a fragment of its pathway.

- phosphonatoenolpyruvate [cytosol] + sucrose [periplasm] => pyruvate [cytosol] + sucrose 6(F)-phosphate(2-) [cytosol]. sucrose transport via PEP:Pyr  (periplasm), encoded by JKJIHJFK_01414 and JKJIHJFK_01416 and JKJIHJFK_01415 and JKJIHJFK_01403.
- hydron [periplasm] + pyruvate [periplasm] <=> hydron [cytosol] + pyruvate [cytosol]. pyruvate reversible transport via proton symport (periplasm), no gene assigned.
- 2-oxoglutarate(2-) [periplasm] + hydron [periplasm] <=> 2-oxoglutarate(2-) [cytosol] + hydron [cytosol]. 2-oxoglutarate reversible transport via symport (periplasm), encoded by JKJIHJFK_01246.
- hydron [periplasm] + L-tryptophan zwitterion [periplasm] <=> hydron [cytosol] + L-tryptophan zwitterion [cytosol]. L-tryptophan reversible transport via proton symport (periplasm), encoded by JKJIHJFK_00652 or JKJIHJFK_00035 or JKJIHJFK_04649.
- hydron [periplasm] + L-tyrosine [periplasm] <=> hydron [cytosol] + L-tyrosine [cytosol]. L-tyrosine reversible transport via proton symport (periplasm), encoded by JKJIHJFK_02088 or JKJIHJFK_04649.
- aldehydo-L-arabinose [periplasm] + hydron [periplasm] <=> aldehydo-L-arabinose [cytosol] + hydron [cytosol]. L-arabinose transport via proton symport (periplasm), encoded by JKJIHJFK_00988.
- aldehydo-L-arabinose [cytosol] + hydron [periplasm] => aldehydo-L-arabinose [periplasm] + hydron [cytosol]. L-arabinose transport via proton antiport (periplasm), encoded by JKJIHJFK_02575.
- aldehydo-L-arabinose [periplasm] + ATP(4-) [cytosol] + H2O [cytosol] => ADP(3-) [cytosol] + aldehydo-L-arabinose [cytosol] + hydron [cytosol] + phosphate [cytosol]. L-arabinose transport via ABC system (periplasm) (EC 3.6.3.17), encoded by JKJIHJFK_02097 and JKJIHJFK_02094 and JKJIHJFK_02095.
- adenine [periplasm] + hydron [periplasm] <=> adenine [cytosol] + hydron [cytosol]. adenine transport via proton symport (reversible) (periplasm), encoded by JKJIHJFK_00144 or JKJIHJFK_00030 or JKJIHJFK_00079.
- 1-(5-hydroxy-2-oxo-2,3-dihydroimidazol-4-yl)urea [periplasm] + hydron [periplasm] <=> 1-(5-hydroxy-2-oxo-2,3-dihydroimidazol-4-yl)urea [cytosol] + hydron [cytosol]. allantoin transport in via proton symport (periplasm), encoded by JKJIHJFK_04197.
- L-asparagine [periplasm] + hydron [periplasm] <=> L-asparagine [cytosol] + hydron [cytosol]. L-asparagine reversible transport via proton symport (periplasm), encoded by JKJIHJFK_02657.
- alpha-L-fucose [periplasm] + hydron [periplasm] <=> alpha-L-fucose [cytosol] + hydron [cytosol]. L-fucose transport via proton symport (periplasm), encoded by JKJIHJFK_01029.
- galactarate(2-) [periplasm] + hydron [periplasm] <=> galactarate(2-) [cytosol] + hydron [cytosol]. D-galactarte transport via proton symport, reversible (periplasm), encoded by JKJIHJFK_01041 or JKJIHJFK_00692.
- acetate [periplasm] + hydron [periplasm] <=> acetate [cytosol] + hydron [cytosol]. acetate reversible transport via proton symport (periplasm), encoded by JKJIHJFK_04750.
- 2-dehydro-3-deoxy-D-gluconate [periplasm] + hydron [periplasm] <=> 2-dehydro-3-deoxy-D-gluconate [cytosol] + hydron [cytosol]. 2-dehydro-3-deoxy-D-gluconate transport via proton symport, reversible (periplasm), encoded by JKJIHJFK_05252.
- (R)-carnitine [periplasm] + hydron [periplasm] <=> (R)-carnitine [cytosol] + hydron [cytosol]. L-carnitine outward transport (H+ antiport), encoded by JKJIHJFK_05033.
- (S)-carnitine [periplasm] + hydron [periplasm] <=> (S)-carnitine [cytosol] + hydron [cytosol]. D-carnitine outward transport (H+ antiport), encoded by JKJIHJFK_05033.
- (S)-carnitine [cytosol] + (R)-carnitine [periplasm] => (S)-carnitine [periplasm] + (R)-carnitine [cytosol]. L-carnitine/D-carnitine antiporter (periplasm), encoded by JKJIHJFK_04719.
- ATP(4-) [cytosol] + (S)-carnitine [periplasm] + H2O [cytosol] => ADP(3-) [cytosol] + (S)-carnitine [cytosol] + hydron [cytosol] + phosphate [cytosol]. D-carnitine transport via ABC system (periplasm), encoded by JKJIHJFK_01155 and JKJIHJFK_01157 and JKJIHJFK_01156.
- (E)-4-(trimethylammonio)but-2-enoate [periplasm] + hydron [periplasm] <=> (E)-4-(trimethylammonio)but-2-enoate [cytosol] + hydron [cytosol]. cronobetaine outward transport (H+ antiport), encoded by JKJIHJFK_05033.
- hydron [periplasm] + phenylacetaldehyde [periplasm] <=> hydron [cytosol] + phenylacetaldehyde [cytosol]. phenylacetaldehyde reversible transport via proton symport (periplasm), no gene assigned.
- hydron [periplasm] + (S)-lactate [periplasm] <=> hydron [cytosol] + (S)-lactate [cytosol]. L-lactate reversible transport via proton symport (periplasm), encoded by JKJIHJFK_00193.
- hydron [cytosol] + 3H-indole [cytosol] => hydron [periplasm] + 3H-indole [periplasm]. Indole transport via proton symport, irreversible (periplasm), encoded by JKJIHJFK_00554 and JKJIHJFK_00556 and JKJIHJFK_00773.
- 2 hydron [periplasm] + succinate(2-) [periplasm] => 2 hydron [cytosol] + succinate(2-) [cytosol]. succinate transport via proton symport (2 H) (periplasm), encoded by JKJIHJFK_00272 or JKJIHJFK_04750.
- hydron [periplasm] + L-proline [periplasm] <=> hydron [cytosol] + L-proline [cytosol]. L-proline reversible transport via proton symport (periplasm), encoded by JKJIHJFK_05033 or JKJIHJFK_04315.
- D-fructofuranuronate [periplasm] + hydron [periplasm] <=> D-fructofuranuronate [cytosol] + hydron [cytosol]. D-fructuronate transport via proton symport, reversible (periplasm), encoded by JKJIHJFK_04845.
- D-glycerate [periplasm] + hydron [periplasm] <=> D-glycerate [cytosol] + hydron [cytosol]. D-glycerate transport via proton symport, reversible (periplasm), encoded by JKJIHJFK_00692 or JKJIHJFK_01041.
- L-glutamate(1-) [periplasm] + hydron [periplasm] <=> L-glutamate(1-) [cytosol] + hydron [cytosol]. L-glutamate transport via proton symport, reversible (periplasm), encoded by JKJIHJFK_05069.
- gamma-aminobutyric acid [cytosol] + L-glutamate(1-) [periplasm] <=> gamma-aminobutyric acid [periplasm] + L-glutamate(1-) [cytosol]. 4-aminobutyrate/glutamate antiport (periplasm), encoded by JKJIHJFK_02612.
- gamma-aminobutyric acid [periplasm] + hydron [periplasm] => gamma-aminobutyric acid [cytosol] + hydron [cytosol]. 4-aminobutyrate transport in via proton symport (periplasm), encoded by JKJIHJFK_01173.
- trans-3-coumarate [periplasm] + hydron [periplasm] <=> trans-3-coumarate [cytosol] + hydron [cytosol]. 3-hydroxycinnamic acid transport via proton symport, reversible (periplasm), encoded by JKJIHJFK_04360.
- hydron [periplasm] + L-histidine zwitterion [periplasm] <=> hydron [cytosol] + L-histidine zwitterion [cytosol]. L-histidine reversible transport via proton symport (periplasm), encoded by JKJIHJFK_04649.
- aldehydo-D-galacturonate [periplasm] + hydron [periplasm] <=> aldehydo-D-galacturonate [cytosol] + hydron [cytosol]. D-galacturonate transport via proton symport, reversible (periplasm), encoded by JKJIHJFK_00721.
- D-gluconate [periplasm] + hydron [periplasm] <=> D-gluconate [cytosol] + hydron [cytosol]. D-gluconate transport via proton symport, reversible (periplasm), encoded by JKJIHJFK_04845 or JKJIHJFK_00398 or JKJIHJFK_00425.
- D-glucarate(2-) [periplasm] + hydron [periplasm] <=> D-glucarate(2-) [cytosol] + hydron [cytosol]. D-glucarate transport via proton symport, reversible (periplasm), encoded by JKJIHJFK_00692 or JKJIHJFK_01041.
- hydron [periplasm] + 3-phenylpropionate [periplasm] <=> hydron [cytosol] + 3-phenylpropionate [cytosol]. 3-phenylpropionate transport via proton symport, reversible (periplasm), encoded by JKJIHJFK_01298.
- D-glucopyranuronate [periplasm] + hydron [periplasm] <=> D-glucopyranuronate [cytosol] + hydron [cytosol]. D-glucuronate transport via proton symport, reversible (periplasm), encoded by JKJIHJFK_05252 or JKJIHJFK_00721.
- glycolate [periplasm] + hydron [periplasm] <=> glycolate [cytosol] + hydron [cytosol]. glycolate transport via proton symport, reversible (periplasm), encoded by JKJIHJFK_00193.
- 3-(3-hydroxyphenyl)propanoate [periplasm] + hydron [periplasm] <=> 3-(3-hydroxyphenyl)propanoate [cytosol] + hydron [cytosol]. 3-(3-hydroxyphenyl)propionate transport via proton symport, reversible (periplasm), encoded by JKJIHJFK_04360.
- hydron [periplasm] + (R)-lactate [periplasm] <=> hydron [cytosol] + (R)-lactate [cytosol]. D-lactate transport via proton symport (periplasm), encoded by JKJIHJFK_00193.
- hydron [periplasm] + L-phenylalanine zwitterion [periplasm] <=> hydron [cytosol] + L-phenylalanine zwitterion [cytosol]. L-phenylalanine reversible transport via proton symport (periplasm), encoded by JKJIHJFK_04153 or JKJIHJFK_04649.
- S-methyl-5-thio-D-ribofuranose [cytosol] + hydron [cytosol] => S-methyl-5-thio-D-ribofuranose [periplasm] + hydron [periplasm]. 5-Methylthio-D-ribose transport via proton symport (periplasm), no gene assigned.
- hydron [periplasm] + thymidine [periplasm] => hydron [cytosol] + thymidine [cytosol]. thymidine transport in via proton symport (periplasm), encoded by JKJIHJFK_00845 or JKJIHJFK_01438.
- 3-hydroxypropionate [cytosol] + hydron [cytosol] => 3-hydroxypropionate [periplasm] + hydron [periplasm]. 3-hydroxypropionate transport via proton symport (periplasm), no gene assigned.
- hydron [periplasm] + D-xylopyranose [periplasm] => hydron [cytosol] + D-xylopyranose [cytosol]. D-xylose transport in via proton symport (periplasm), encoded by JKJIHJFK_05116.
- N-(4-aminobenzoyl)-L-glutamate [periplasm] + hydron [periplasm] <=> N-(4-aminobenzoyl)-L-glutamate [cytosol] + hydron [cytosol]. p-aminobenzoyl glutamate:H+ symporter, encoded by JKJIHJFK_02796.
- hydron [periplasm] + xanthosine [periplasm] <=> hydron [cytosol] + xanthosine [cytosol]. Xanthosine transport via proton symport (periplasm), encoded by GAP.
- acetoacetate [periplasm] + hydron [periplasm] <=> acetoacetate [cytosol] + hydron [cytosol]. acetoacetate transport via proton symport  (periplasm), encoded by GAP.
- butyrate [periplasm] + hydron [periplasm] <=> butyrate [cytosol] + hydron [cytosol]. Butyrate transport via proton symport, reversible (periplasm), encoded by GAP.
- hydron [periplasm] + L-idonate [periplasm] <=> hydron [cytosol] + L-idonate [cytosol]. L-idonate transport via proton symport, reversible (periplasm) (EC 3.6.3), encoded by GAP.
- hydron [periplasm] + hexanoate [periplasm] <=> hydron [cytosol] + hexanoate [cytosol]. hexanoate transport via proton symport, reversible (periplasm), encoded by GAP.
- 5-dehydro-D-gluconate [periplasm] + hydron [periplasm] <=> 5-dehydro-D-gluconate [cytosol] + hydron [cytosol]. 5-Dehydro-D-gluconate transport via proton symport, reversible (periplasm), encoded by GAP.
- N-acetyl-beta-neuraminate [periplasm] + hydron [periplasm] => N-acetyl-beta-neuraminate [cytosol] + hydron [cytosol]. N-acetylneuraminate proton symport (periplasm), encoded by JKJIHJFK_00595.
- adenosine [periplasm] + hydron [periplasm] => adenosine [cytosol] + hydron [cytosol]. adenosine transport in via proton symport (periplasm), encoded by JKJIHJFK_00845 or JKJIHJFK_01438.
- L-aspartate(1-) [periplasm] + hydron [periplasm] => L-aspartate(1-) [cytosol] + hydron [cytosol]. L-aspartate transport in via proton symport (periplasm), encoded by JKJIHJFK_05069.
- L-aspartate(1-) [periplasm] + succinate(2-) [cytosol] <=> L-aspartate(1-) [cytosol] + succinate(2-) [periplasm]. succinate:aspartate antiporter (periplasm), encoded by JKJIHJFK_05004 or JKJIHJFK_05020 or JKJIHJFK_04105.
- L-aspartate(1-) [periplasm] <=> L-aspartate(1-) [cytosol]. L-aspartate uptake via facillitated diffusion, encoded by JKJIHJFK_03006.
- fumarate(2-) [periplasm] + succinate(2-) [cytosol] <=> fumarate(2-) [cytosol] + succinate(2-) [periplasm]. succinate:fumarate antiporter (periplasm), encoded by JKJIHJFK_05020 or JKJIHJFK_04105 or JKJIHJFK_05004.
- fumarate(2-) [periplasm] <=> fumarate(2-) [cytosol]. fumarate transport via diffusion in (periplasm), encoded by JKJIHJFK_03006.
- succinate(2-) [cytosol] + L-tartrate(2-) [periplasm] <=> succinate(2-) [periplasm] + L-tartrate(2-) [cytosol]. Tartrate/succinate antiporter (periplasm), encoded by JKJIHJFK_00751.
- 3 hydron [periplasm] + succinate(2-) [periplasm] => 3 hydron [cytosol] + succinate(2-) [cytosol]. Succintate transport via proton symport (3 H) (periplasm), encoded by JKJIHJFK_05020 or JKJIHJFK_05004.
- citrate(3-) [periplasm] + succinate(2-) [cytosol] => citrate(3-) [cytosol] + succinate(2-) [periplasm]. Citrate transport via succinate antiport (periplasm), encoded by JKJIHJFK_04114.
- citrate(3-) [cytosol] + hydron [periplasm] => citrate(3-) [periplasm] + hydron [cytosol]. citrate transport out via proton antiport (periplasm), no gene assigned.
- (S)-malate(2-) [periplasm] + succinate(2-) [cytosol] <=> (S)-malate(2-) [cytosol] + succinate(2-) [periplasm]. succinate:malate antiporter (periplasm), encoded by JKJIHJFK_05004 or JKJIHJFK_05020 or JKJIHJFK_04105.
- hydron [periplasm] + (S)-malate(2-) [cytosol] => hydron [cytosol] + (S)-malate(2-) [periplasm]. L-malate transport out via proton antiport (periplasm), no gene assigned.
- 2 hydron [periplasm] + (S)-malate(2-) [periplasm] => 2 hydron [cytosol] + (S)-malate(2-) [cytosol]. Malate transport via proton symport (2 H) (periplasm), encoded by JKJIHJFK_00272.
- 3 hydron [periplasm] + (S)-malate(2-) [periplasm] => 3 hydron [cytosol] + (S)-malate(2-) [cytosol]. Malate transport via proton symport (3 H) (periplasm), encoded by JKJIHJFK_05020 or JKJIHJFK_05004.
- succinate(2-) [cytosol] + D-tartrate(2-) [periplasm] <=> succinate(2-) [periplasm] + D-tartrate(2-) [cytosol]. succinate:D-tartrate antiporter (periplasm), encoded by JKJIHJFK_05020.
- succinate(2-) [periplasm] <=> succinate(2-) [cytosol]. succinate transport via diffusion in (periplasm), encoded by JKJIHJFK_03006.
- L-aspartate(1-) [periplasm] + 2 hydron [periplasm] => L-aspartate(1-) [cytosol] + 2 hydron [cytosol]. Aspartate transport via proton symport (2 H) (periplasm), encoded by JKJIHJFK_00272.
- L-aspartate(1-) [periplasm] + 3 hydron [periplasm] => L-aspartate(1-) [cytosol] + 3 hydron [cytosol]. L-asparate transport via proton symport (3 H) (periplasm), encoded by JKJIHJFK_05004 or JKJIHJFK_05020.
- 2'-deoxyguanosine [periplasm] + hydron [periplasm] => 2'-deoxyguanosine [cytosol] + hydron [cytosol]. deoxyguanosine transport in via proton symport (periplasm), encoded by JKJIHJFK_00845.
- 2'-deoxyinosine [periplasm] + hydron [periplasm] => 2'-deoxyinosine [cytosol] + hydron [cytosol]. deoxyinosine transport in via proton symport (periplasm), encoded by JKJIHJFK_00845.
- 2'-deoxyuridine [periplasm] + hydron [periplasm] => 2'-deoxyuridine [cytosol] + hydron [cytosol]. deoxyuridine transport in via proton symport (periplasm), encoded by JKJIHJFK_01438 or JKJIHJFK_00845.
- alpha-D-galactose [periplasm] + hydron [periplasm] => alpha-D-galactose [cytosol] + hydron [cytosol]. D-galactose transport in via proton symport (periplasm), encoded by JKJIHJFK_00866.
- fumarate(2-) [periplasm] + 2 hydron [periplasm] => fumarate(2-) [cytosol] + 2 hydron [cytosol]. Fumarate transport via proton symport (2 H) (periplasm), encoded by JKJIHJFK_00272.
- fumarate(2-) [periplasm] + 3 hydron [periplasm] => fumarate(2-) [cytosol] + 3 hydron [cytosol]. Fumarate transport via proton symport (3 H) (periplasm), encoded by JKJIHJFK_05004 or JKJIHJFK_05020 or JKJIHJFK_04105.
- cytosine [periplasm] + hydron [periplasm] => cytosine [cytosol] + hydron [cytosol]. cytosine transport in via proton symport (periplasm), encoded by JKJIHJFK_04379.
- cyanate [periplasm] + hydron [periplasm] => cyanate [cytosol] + hydron [cytosol]. Cyanate transport via proton symport (periplasm), encoded by JKJIHJFK_04374.
- cytidine [periplasm] + hydron [periplasm] => cytidine [cytosol] + hydron [cytosol]. cytidine transport in via proton symport (periplasm), encoded by JKJIHJFK_01438 or JKJIHJFK_00845.
- 2'-deoxyadenosine [periplasm] + hydron [periplasm] => 2'-deoxyadenosine [cytosol] + hydron [cytosol]. deoxyadenosine transport in via proton symport (periplasm), encoded by JKJIHJFK_01438 or JKJIHJFK_00845.
- 2'-deoxycytidine [periplasm] + hydron [periplasm] => 2'-deoxycytidine [cytosol] + hydron [cytosol]. deoxycytidine transport in via proton symport (periplasm), encoded by JKJIHJFK_01438 or JKJIHJFK_00845.
- cadaverine(2+) [cytosol] + hydron [periplasm] + L-lysinium(1+) [periplasm] => cadaverine(2+) [periplasm] + hydron [cytosol] + L-lysinium(1+) [cytosol]. Lysine/Cadaverine antiporter (periplasm), encoded by JKJIHJFK_05010.
- hydron [periplasm] + L-lysinium(1+) [cytosol] => hydron [cytosol] + L-lysinium(1+) [periplasm]. L-lysine transport out via proton antiport (cytoplasm to periplasm), encoded by JKJIHJFK_00889 or JKJIHJFK_03795.
- ATP(4-) [cytosol] + H2O [cytosol] + L-lysinium(1+) [periplasm] => ADP(3-) [cytosol] + hydron [cytosol] + L-lysinium(1+) [cytosol] + phosphate [cytosol]. L-lysine transport via ABC system (periplasm) (EC 3.6.3.21), encoded by JKJIHJFK_01519 and JKJIHJFK_01521 and JKJIHJFK_01517 and JKJIHJFK_01520.
- hydron [periplasm] + L-lysinium(1+) [periplasm] => hydron [cytosol] + L-lysinium(1+) [cytosol]. L-lysine transport in via proton symport (periplasm), encoded by JKJIHJFK_01668.
- enterobactin [cytosol] + hydron [periplasm] => enterobactin [periplasm] + hydron [cytosol]. enterochelin transport (secretion), encoded by JKJIHJFK_04136.
- hydron [periplasm] + 1,4-butanediammonium [periplasm] => hydron [cytosol] + 1,4-butanediammonium [cytosol]. putrescine transport in via proton symport, encoded by JKJIHJFK_04040 or JKJIHJFK_02840 or JKJIHJFK_01891.
- L-ornithinium(1+) [cytosol] + 1,4-butanediammonium [periplasm] <=> L-ornithinium(1+) [periplasm] + 1,4-butanediammonium [cytosol]. putrescine/ornithine antiporter (periplasm), encoded by JKJIHJFK_04040.
- ATP(4-) [cytosol] + H2O [cytosol] + L-ornithinium(1+) [periplasm] => ADP(3-) [cytosol] + hydron [cytosol] + L-ornithinium(1+) [cytosol] + phosphate [cytosol]. ornithine transport via ABC system (periplasm) (EC 3.6.3.21), encoded by JKJIHJFK_01520 and JKJIHJFK_01519 and JKJIHJFK_01521 and JKJIHJFK_01517.
- L-argininium(1+) [periplasm] + L-ornithinium(1+) [cytosol] <=> L-argininium(1+) [cytosol] + L-ornithinium(1+) [periplasm]. arginine/ornithine antiporter (periplasm), encoded by JKJIHJFK_02399.
- agmatinium(2+) [cytosol] + L-argininium(1+) [periplasm] <=> agmatinium(2+) [periplasm] + L-argininium(1+) [cytosol]. Arginine/agmatine antiport (periplasm), encoded by JKJIHJFK_05028.
- L-argininium(1+) [cytosol] + hydron [periplasm] => L-argininium(1+) [periplasm] + hydron [cytosol]. L-arginine transport out via proton antiport (cytoplasm to periplasm), encoded by JKJIHJFK_00889.
- L-argininium(1+) [periplasm] + ATP(4-) [cytosol] + H2O [cytosol] => ADP(3-) [cytosol] + L-argininium(1+) [cytosol] + hydron [cytosol] + phosphate [cytosol]. L-arginine transport via ABC system (periplasm) (EC 3.6.3.21), encoded by (JKJIHJFK_01519 and JKJIHJFK_01521 and JKJIHJFK_01517 and JKJIHJFK_01520) or (JKJIHJFK_03807 and JKJIHJFK_03812 and JKJIHJFK_03808 and JKJIHJFK_03809 and JKJIHJFK_03810).
- hydron [periplasm] + (R)-lipoic acid [periplasm] => hydron [cytosol] + (R)-lipoic acid [cytosol]. Lipoate transport via proton symport (periplasm), no gene assigned.
- hydron [periplasm] + shikimate [periplasm] => hydron [cytosol] + shikimate [cytosol]. shikimate transport in via proton symport (periplasm), encoded by JKJIHJFK_01930.
- hydron [periplasm] + melibiose [periplasm] => hydron [cytosol] + melibiose [cytosol]. melibiose transport in via symport (periplasm), encoded by JKJIHJFK_05023 or JKJIHJFK_04372.
- hydron [periplasm] + melibiose [cytosol] => hydron [cytosol] + melibiose [periplasm]. melibiose transport in via antiport (periplasm), encoded by JKJIHJFK_02575.
- hydron [periplasm] + L-rhamnopyranose [periplasm] => hydron [cytosol] + L-rhamnopyranose [cytosol]. L-rhamnose transport via proton symport (periplasm), encoded by JKJIHJFK_05255.
- hydron [periplasm] + inosine [periplasm] => hydron [cytosol] + inosine [cytosol]. inosine transport in via proton symport (periplasm), encoded by JKJIHJFK_00845 or JKJIHJFK_01438.
- hydron [periplasm] + inosine [cytosol] => hydron [cytosol] + inosine [periplasm]. inosine transport out via proton antiport (perisplasm), encoded by JKJIHJFK_00084.
- hydron [periplasm] + L-lyxopyranose [periplasm] => hydron [cytosol] + L-lyxopyranose [cytosol]. L-Lyxose transport via proton symport (periplasm), encoded by JKJIHJFK_05255.
- hydron [periplasm] + lactose [cytosol] => hydron [cytosol] + lactose [periplasm]. Lactose transport via proton aniport (periplasm), encoded by JKJIHJFK_02575 or JKJIHJFK_01654.
- hydron [periplasm] + lactose [periplasm] => hydron [cytosol] + lactose [cytosol]. Lactose transport via proton symport (periplasm), encoded by JKJIHJFK_04372.
- D-glucopyranose [periplasm] + hydron [periplasm] => D-glucopyranose [cytosol] + hydron [cytosol]. D-glucose transport in via proton symport (periplasm), encoded by JKJIHJFK_00866.
- hydron [periplasm] + 7H-xanthine [periplasm] => hydron [cytosol] + 7H-xanthine [cytosol]. xanthine transport in via proton symport (periplasm), encoded by JKJIHJFK_00928 or JKJIHJFK_00144 or JKJIHJFK_00923.
- 7H-xanthine [periplasm] <=> 7H-xanthine [cytosol]. xanthine reversible transport (periplasm), no gene assigned.
- guanine [periplasm] + hydron [periplasm] => guanine [cytosol] + hydron [cytosol]. guanine transport in via proton symport (periplasm), encoded by JKJIHJFK_00144.
- guanine [periplasm] <=> guanine [cytosol]. Guanine transport via diffusion (periplasm), encoded by JKJIHJFK_00926 or JKJIHJFK_05082.
- formate [periplasm] + hydron [periplasm] => formate [cytosol] + hydron [cytosol]. formate transport via proton symport (uptake only, periplasm), encoded by JKJIHJFK_03767 or JKJIHJFK_01347.
- formate [cytosol] => formate [periplasm]. formate transport via diffusion (cytoplasm to periplasm), encoded by JKJIHJFK_03767 or JKJIHJFK_01347.
- hydron [periplasm] + manganese(2+) [periplasm] => hydron [cytosol] + manganese(2+) [cytosol]. manganese (Mn+2) transport in via proton symport (periplasm), encoded by JKJIHJFK_01439.
- hydron [periplasm] + L-homoserine [cytosol] => hydron [cytosol] + L-homoserine [periplasm]. L-homoserineserine efflux via proton symport, encoded by JKJIHJFK_03866 or JKJIHJFK_05343.
- hydron [periplasm] + uracil [periplasm] => hydron [cytosol] + uracil [cytosol]. uracil transport in via proton symport (periplasm), encoded by JKJIHJFK_01342 or JKJIHJFK_03434.
- uracil [cytosol] => uracil [periplasm]. uracil export via facillitated diffusion (periplasm), no gene assigned.
- guanosine [periplasm] + hydron [periplasm] => guanosine [cytosol] + hydron [cytosol]. guanosine transport in via proton symport (periplasm), encoded by JKJIHJFK_00845.
- guanosine [cytosol] + hydron [periplasm] => guanosine [periplasm] + hydron [cytosol]. guanosine transport out via proton antiport (periplasm), encoded by JKJIHJFK_00084.
- glycine betaine [periplasm] + hydron [periplasm] => glycine betaine [cytosol] + hydron [cytosol]. Glycine betaine transport via proton symport (periplasm), encoded by JKJIHJFK_02195 or JKJIHJFK_05033.
- glycine betaine [cytosol] + hydron [periplasm] => glycine betaine [periplasm] + hydron [cytosol]. Glycine betaine transport via proton antiport (periplasm), encoded by JKJIHJFK_03098.
- ATP(4-) [cytosol] + glycine betaine [periplasm] + H2O [cytosol] => ADP(3-) [cytosol] + glycine betaine [cytosol] + hydron [cytosol] + phosphate [cytosol]. Glycine betaine transport via ABC system (periplasm), encoded by (JKJIHJFK_01698 and JKJIHJFK_01700 and JKJIHJFK_01699 and JKJIHJFK_01701) or (JKJIHJFK_01157 and JKJIHJFK_01155 and JKJIHJFK_01156).
- hydron [periplasm] + D-serine [periplasm] => hydron [cytosol] + D-serine [cytosol]. D-serine transport in via proton symport (periplasm), encoded by JKJIHJFK_04933.
- hydron [periplasm] + L-threonine zwitterion [cytosol] => hydron [cytosol] + L-threonine zwitterion [periplasm]. L-threonine efflux transport via proton antiport (periplasm), encoded by JKJIHJFK_03866 or JKJIHJFK_05344.
- ATP(4-) [cytosol] + H2O [cytosol] + L-threonine zwitterion [periplasm] => ADP(3-) [cytosol] + hydron [cytosol] + phosphate [cytosol] + L-threonine zwitterion [cytosol]. L-threonine transport via ABC system (periplasm), encoded by JKJIHJFK_00380 and JKJIHJFK_00381 and JKJIHJFK_00374 and JKJIHJFK_00379 and JKJIHJFK_00382.
- sodium(1+) [periplasm] + L-threonine zwitterion [periplasm] => sodium(1+) [cytosol] + L-threonine zwitterion [cytosol]. L-threonine  via sodium symport (periplasm), encoded by JKJIHJFK_00725.
- hydron [periplasm] + L-threonine zwitterion [periplasm] => hydron [cytosol] + L-threonine zwitterion [cytosol]. L-threonine reversible transport via proton symport (periplasm), encoded by JKJIHJFK_00700.
- 2 hydron [periplasm] + orotate [periplasm] => 2 hydron [cytosol] + orotate [cytosol]. Orotate transport via proton symport (2 H) (periplasm), encoded by JKJIHJFK_00272.
- 2 hydron [periplasm] + (R)-malate(2-) [periplasm] => 2 hydron [cytosol] + (R)-malate(2-) [cytosol]. D-Malate transport via proton symport (2 H) (periplasm), encoded by JKJIHJFK_00272.
- choline [periplasm] + hydron [periplasm] => choline [cytosol] + hydron [cytosol]. choline transport via proton symport (periplasm), encoded by JKJIHJFK_04408 or JKJIHJFK_02195.
- choline [cytosol] + hydron [periplasm] => choline [periplasm] + hydron [cytosol]. choline transport via proton antiport (periplasm), encoded by JKJIHJFK_03098.
- ATP(4-) [cytosol] + choline [periplasm] + H2O [cytosol] => ADP(3-) [cytosol] + choline [cytosol] + hydron [cytosol] + phosphate [cytosol]. choline transport via ABC system (periplasm), encoded by JKJIHJFK_01700 and JKJIHJFK_01701 and JKJIHJFK_01698 and JKJIHJFK_01699.
- fructosyllysine(1+) [periplasm] + hydron [periplasm] => fructosyllysine(1+) [cytosol] + hydron [cytosol]. Fructoselysine transport via proton symport (periplasm), encoded by JKJIHJFK_00462.
- hydron [periplasm] + psicosyllysine(1+) [periplasm] => hydron [cytosol] + psicosyllysine(1+) [cytosol]. psicoselysine transport via proton symport (periplasm), encoded by JKJIHJFK_00462.
- L-phenylalanine zwitterion [cytosol] => L-phenylalanine zwitterion [periplasm]. L-phenylalanine transport out (periplasm), encoded by JKJIHJFK_02633.
- L-tyrosine [cytosol] => L-tyrosine [periplasm]. L-tyrosine transport out (periplasm), encoded by JKJIHJFK_02633.
- L-tryptophan zwitterion [cytosol] => L-tryptophan zwitterion [periplasm]. L-tryptophan transport out (periplasm), encoded by JKJIHJFK_02633.
- ATP(4-) [cytosol] + H2O [cytosol] + taurine [periplasm] => ADP(3-) [cytosol] + hydron [cytosol] + phosphate [cytosol] + taurine [cytosol]. taurine transport via ABC system (periplasm) (EC 3.6.3.36), encoded by JKJIHJFK_04349 and JKJIHJFK_04347 and JKJIHJFK_04348.
- H2O [cytosol] + NMN(-) [periplasm] => hydron [cytosol] + nicotinamide [cytosol] + D-ribofuranose 5-phosphate(2-) [cytosol]. NMN transport via NMN glycohydrolase (periplasm) (EC 3.2.2.14), no gene assigned.
- ATP(4-) [cytosol] + H2O [cytosol] + thiamine(1+) [periplasm] => ADP(3-) [cytosol] + hydron [cytosol] + phosphate [cytosol] + thiamine(1+) [cytosol]. thiamine transport via ABC system (periplasm), encoded by JKJIHJFK_04692 and JKJIHJFK_04690 and JKJIHJFK_04691.
- phosphonatoenolpyruvate [cytosol] + alpha,alpha-trehalose [periplasm] => pyruvate [cytosol] + alpha,alpha-trehalose 6-phosphate(2-) [cytosol]. trehalose transport via PEP:Pyr PTS (periplasm) (EC 2.7.1.69), encoded by JKJIHJFK_01414 and JKJIHJFK_04903 and JKJIHJFK_01415 and JKJIHJFK_01416.
- ATP(4-) [cytosol] + H2O [cytosol] + D-xylopyranose [periplasm] => ADP(3-) [cytosol] + hydron [cytosol] + phosphate [cytosol] + D-xylopyranose [cytosol]. D-xylose transport via ABC system (periplasm), encoded by JKJIHJFK_00223 and JKJIHJFK_00225 and JKJIHJFK_00224.
- ATP(4-) [cytosol] + cob(I)alamin(1-) [periplasm] + H2O [cytosol] => ADP(3-) [cytosol] + cob(I)alamin(1-) [cytosol] + hydron [cytosol] + phosphate [cytosol]. Cob(1)alamin transport via ABC system (periplasm) (EC 3.6.3.33), encoded by JKJIHJFK_02289 and JKJIHJFK_04603 and JKJIHJFK_02287.
- N-acetyl-D-glucosamine [periplasm] + phosphonatoenolpyruvate [cytosol] => N-acetyl-D-glucosamine 6-phosphate(2-) [cytosol] + pyruvate [cytosol]. N-Acetyl-D-glucosamine transport via PEP:Pyr PTS  (periplasm), encoded by (JKJIHJFK_01415 and JKJIHJFK_01414 and JKJIHJFK_01416 and JKJIHJFK_03223) or (JKJIHJFK_01416 and JKJIHJFK_01415 and JKJIHJFK_04051).
- N-acetyl-D-mannosamine [periplasm] + phosphonatoenolpyruvate [cytosol] => N-acetyl-D-mannopyranosamine 6-phosphate(2-) [cytosol] + pyruvate [cytosol]. N-acetyl-D-mannosamine transport via PTS  (periplasm), encoded by JKJIHJFK_01416 and JKJIHJFK_02177 and JKJIHJFK_01415 and JKJIHJFK_02178 and JKJIHJFK_02176.
- meso-2,6-diaminopimelic acid dizwitterion [periplasm] + ATP(4-) [cytosol] + H2O [cytosol] => meso-2,6-diaminopimelic acid dizwitterion [cytosol] + ADP(3-) [cytosol] + hydron [cytosol] + phosphate [cytosol]. M-diaminopimelic acid ABC transport (periplasm), no gene assigned.
- acetate [periplasm] + sodium(1+) [periplasm] => acetate [cytosol] + sodium(1+) [cytosol]. Na+/Acetate symport (periplasm), encoded by JKJIHJFK_05079.
- dihydroxyacetone [periplasm] <=> dihydroxyacetone [cytosol]. Dihydroxyacetone transport via facilitated diffusion (periplasm), no gene assigned.
- L-aspartate(1-) [periplasm] + ATP(4-) [cytosol] + H2O [cytosol] => ADP(3-) [cytosol] + L-aspartate(1-) [cytosol] + hydron [cytosol] + phosphate [cytosol]. L-aspartate transport via ABC system (periplasm) (EC 3.6.3.21), encoded by JKJIHJFK_04071 and JKJIHJFK_04073 and JKJIHJFK_04070 and JKJIHJFK_04072.
- hypoxanthine [periplasm] <=> hypoxanthine [cytosol]. Hypoxanthine transport (periplasm), encoded by JKJIHJFK_05082 or JKJIHJFK_00926.
- nicotinate [periplasm] => nicotinate [cytosol]. Nicotinic acid uptake (periplasm), no gene assigned.
- (R)-carnitine [periplasm] + 4-(trimethylammonio)butanoate [cytosol] => (R)-carnitine [cytosol] + 4-(trimethylammonio)butanoate [periplasm]. Carnitine/butyrobetaine antiporter (periplasm), encoded by JKJIHJFK_04719.
- beta-D-fructofuranose [periplasm] + phosphonatoenolpyruvate [cytosol] => beta-D-fructofuranose 1-phosphate(2-) [cytosol] + pyruvate [cytosol]. D-fructose transport via PEP:Pyr PTS (periplasm), encoded by JKJIHJFK_01416 and JKJIHJFK_01657 and JKJIHJFK_01655 and JKJIHJFK_01415.
- phosphonatoenolpyruvate [cytosol] + D-glucitol [periplasm] => pyruvate [cytosol] + D-glucitol 6-phosphate(2-) [cytosol]. D-sorbitol transport via PEP:Pyr PTS (periplasm), encoded by JKJIHJFK_01415 and JKJIHJFK_01130 and JKJIHJFK_01131 and JKJIHJFK_01133 and JKJIHJFK_01416.
- ATP(4-) [cytosol] + butane-1-sulfonate [periplasm] + H2O [cytosol] => ADP(3-) [cytosol] + butane-1-sulfonate [cytosol] + hydron [cytosol] + phosphate [cytosol]. butanesulfonate transport via ABC system (periplasm), encoded by (JKJIHJFK_03737 and JKJIHJFK_03738 and JKJIHJFK_03735) or (JKJIHJFK_04348 and JKJIHJFK_04349 and JKJIHJFK_04347).
- ATP(4-) [cytosol] + ethanesulfonate [periplasm] + H2O [cytosol] => ADP(3-) [cytosol] + ethanesulfonate [cytosol] + hydron [cytosol] + phosphate [cytosol]. ethanesulfonate transport via ABC system (periplasm), encoded by JKJIHJFK_03737 and JKJIHJFK_03738 and JKJIHJFK_03735.
- ATP(4-) [cytosol] + H2O [cytosol] + sulfonatoacetate [periplasm] => ADP(3-) [cytosol] + hydron [cytosol] + phosphate [cytosol] + sulfonatoacetate [cytosol]. sulfoacetate transport via ABC system (periplasm), encoded by JKJIHJFK_03737 and JKJIHJFK_03738 and JKJIHJFK_03735.
- ATP(4-) [cytosol] + H2O [cytosol] + ferroheme b(2-) [cytosol] => ADP(3-) [cytosol] + hydron [cytosol] + ferroheme b(2-) [periplasm] + phosphate [cytosol]. protoheme transport via ABC system (periplasm) (EC 3.6.3.41), encoded by JKJIHJFK_01627 and JKJIHJFK_01626 and JKJIHJFK_01628 and JKJIHJFK_01625 and JKJIHJFK_01624.
- ATP(4-) [cytosol] + H2O [cytosol] + L-methionine (S)-S-oxide [periplasm] => ADP(3-) [cytosol] + hydron [cytosol] + L-methionine (S)-S-oxide [cytosol] + phosphate [cytosol]. L-methionine S-oxide transport via ABC system (periplasm), no gene assigned.
- ATP(4-) [cytosol] + H2O [cytosol] + isethionate [periplasm] => ADP(3-) [cytosol] + hydron [cytosol] + isethionate [cytosol] + phosphate [cytosol]. isethionate transport via ABC system (periplasm), encoded by (JKJIHJFK_04349 and JKJIHJFK_04348 and JKJIHJFK_04347) or (JKJIHJFK_03738 and JKJIHJFK_03737 and JKJIHJFK_03735).